AGORA2 Klebsiella pneumoniae ATCC BAA 2146, a genome-scale metabolic model of Klebsiella pneumoniae ATCC BAA 2146: subsystems with one or two reactions
Reactions are grouped by the subsystem they have in other AGORA2 strains.

1. 10-deoxymethymycin,reduced ferredoxin:oxygen oxidoreductase (methymycin-forming)
   10-Deoxymethymycin + proton + Nicotinamide adenine dinucleotide phosphate - reduced + O2 -> Water + Methymycin + Nicotinamide adenine dinucleotide phosphate  (cytoplasm)
   Genes: WP_004151384.1
2. 10-deoxymethymycin,reduced ferredoxin:oxygen oxidoreductase (neomethymycin-forming)
   10-Deoxymethymycin + proton + Nicotinamide adenine dinucleotide phosphate - reduced + O2 -> Water + Nicotinamide adenine dinucleotide phosphate + Neomethymycin  (cytoplasm)
   Genes: WP_004151384.1
Subsystem: Biosynthesis of 12-, 14- and 16-membered macrolides

1. Salicylate hydroxylase (EC 1.14.13.1)
   1-Hydroxy-2-naphthoate + 2 proton + Nicotinamide adenine dinucleotide - reduced + O2 -> 1,2-Naphthalenediol + Carbon dioxide + Water + Nicotinamide adenine dinucleotide  (cytoplasm)
   Genes: G000_RS17845
2. salicylate,NADH:oxygen oxidoreductase (1-hydroxylating, decarboxylating), EC 1.14.13.1
   proton + Nicotinamide adenine dinucleotide - reduced + O2 + Salicylic acid, o-Hydroxybenzoic acid -> Catechol + Carbon dioxide + Water + Nicotinamide adenine dinucleotide  (cytoplasm)
   Genes: G000_RS17845
Subsystem: Polycyclic aromatic hydrocarbon degradation

1. (3S)-3-Hydroxyacyl-CoA:NAD+ oxidoreductase
   (Hydroxymethylphenyl)succinyl-CoA + Nicotinamide adenine dinucleotide <-> Benzoylsuccinyl-CoA + proton + Nicotinamide adenine dinucleotide - reduced  (cytoplasm)
   Genes: G000_RS03925 or WP_071526697.1 or G000_RS12540 or G000_RS15875
2. 4-Carboxymethyl-4-methylbut-2-en-1,4-olide methylmutase
   4-Methylmuconolactone <-> 3-Methylmuconolactone  (cytoplasm)
   Genes: WP_004151322.1
Subsystem: Toluene degradation

1. 3-Hydroxypropionyl-CoA hydro-lyase
   3-hydroxypropanoyl-CoA(4-) <-> Water + acryloyl-CoA(4-)  (cytoplasm)
   Genes: G000_RS03925 or G000_RS12540 or G000_RS14325 or WP_002911425.1
Subsystem: Carbon fixation pathways in prokaryotes

1. 8-[(1R,2R)-3-oxo-2-{(Z)-pent-2-enyl}cyclopentyl]octanoate:NADP+ 4-oxidoreductase
   8-[(1R,2R)-3-Oxo-2-{(Z)-pent-2-enyl}cyclopentyl]octanoate + Nicotinamide adenine dinucleotide phosphate <-> 9(S),13(S)-12-Oxo-PDA + proton + Nicotinamide adenine dinucleotide phosphate - reduced  (cytoplasm)
   Genes: WP_002902287.1
Subsystem: alpha-Linolenic acid metabolism

1. 2-Aminoadipate 6-semialdehyde, EC 1.2.1.31, 1.4.1.18
   L-allysine -> Water + proton + 1-piperideine-6-carboxylate  (cytoplasm)
   Genes: G000_RS09080
Subsystem: Tropane, piperidine and pyridine alkaloid biosynthesis

1. 2-Aminobut-2-enoate aminohydrolase (spontaneous)
   2-Aminobut-2-enoate + Water <-> 2-Oxobutanoate + Ammonium  (cytoplasm)
   Genes: G000_RS14070
Subsystem: Glycine, serine and threonine metabolism

1. 2 aminoethylphosphonate pyruvate transaminase, EC 2.6.1.37
   (2-Aminoethyl)phosphonate + Pyruvate -> L-alanine + Phosphonoacetaldehyde  (cytoplasm)
   Genes: G000_RS05235
Subsystem: Phosphonate and phosphinate metabolism

1. Acyl-CoA:1-O-alk-1-enyl-glycero-3-phosphocholine 2-O-acyltransferase
   Acyl coenzyme A + 1-Alkenylglycerophosphocholine <-> Choline plasmalogen + Coenzyme A + proton  (cytoplasm)
   Genes: WP_002922462.1
Subsystem: Ether lipid metabolism

1. Beta-D-Glucosyl-2-Coumarinate Glucohydrolase, EC 3.2.1.21
   cis-beta-D-Glucosyl-2-hydroxycinnamate + Water -> cis-2-coumarate + D-glucose + proton  (cytoplasm)
   Genes: G000_RS0127775
Subsystem: Stilbene, coumarine and lignin synthesis

1. biuret amidohydrolase
   Biuret + Water <-> Allophanate + Ammonium  (cytoplasm)
   Genes: WP_002919144.1 or G000_RS07125
2. Biuret amidohydrolase
   Biuret + Water + proton <-> Carbon dioxide + Ammonium + Urea  (cytoplasm)
   Genes: WP_002919144.1 or G000_RS07125
Subsystem: Atrazine degradation

1. Benzamide diffusion extracellular to periplasm
   Benzamide [extracellular] <-> Benzamide [periplasm]
Subsystem: Transport, extracellular

1. (3S)-citryl-CoA oxaloacetate-lyase (acetyl-CoA-forming)
   (3S)-Citryl-CoA <-> Acetyl-CoA + proton + Oxaloacetate  (cytoplasm)
   Genes: G000_RS19995 or WP_002900669.1
Subsystem: C5-branched dibasic acid metabolism

1. Cytochrome c peroxidase, EC 1.11.1.5
   2 Ferrocytochrome C + Hydrogen peroxide + 2 proton -> 2 Ferricytochrome c + 2 Water  (cytoplasm)
   Genes: WP_004176158.1
2. Inorganic Diphosphatase, EC 3.6.1.1
   Water + Diphosphate -> proton + 2 hydrogenphosphate  (cytoplasm)
   Genes: G000_RS02590 or WP_002886766.1 or G000_RS16865 or WP_002916848.1
Subsystem: Oxidative phosphorylation

1. Cyanoglycoside glucohydrolase
   Cyanoglucoside + Water <-> Cyanohydrin + D-glucose  (cytoplasm)
   Genes: G000_RS0127775
2. (Z)-phenylacetaldehyde-oxime hydro-lyase
   (Z)-Phenylacetaldehyde oxime <-> Benzyl cyanide + Water  (cytoplasm)
   Genes: WP_002884943.1 or G000_RS03470 or G000_RS14625 or WP_004189304.1
Subsystem: Cyanoamino acid metabolism

1. isochorismatase, EC 3.3.2.1
   Water + Isochorismate -> 2,3-Dihydro-2,3-dihydroxybenzoate + Pyruvate  (cytoplasm)
   Genes: G000_RS22650 or WP_004151349.1 or WP_002893884.1 or WP_001351729.1 or G000_RS0127905 or G000_RS24520
2. 2,3-dihydro-2,3-dihydroxybenzoate dehydrogenase, EC 1.3.1.28
   2,3-Dihydro-2,3-dihydroxybenzoate + Nicotinamide adenine dinucleotide <-> 2,3-Dihydroxybenzoate + proton + Nicotinamide adenine dinucleotide - reduced  (cytoplasm)
   Genes: G000_RS22645
Subsystem: Biosynthesis of siderophore group nonribosomal peptides

1. 2,6-dihydroxypseudooxynicotine hydrolase
   2,6-Dihydroxypseudooxynicotine + Water <-> 2,6-Dihydroxypyridine + 4-Methylaminobutyrate + proton  (cytoplasm)
   Genes: G000_RS09920
2. 2,3-Dimethylmalate pyruvate-lyase
   2,3-Dimethylmalate <-> Propionate + Pyruvate  (cytoplasm)
   Genes: WP_002913098.1
Subsystem: Nicotine degradation

1. (Gibberellin-9),2-oxoglutarate:oxygen oxidoreductase (3beta-hydroxylating)
   2-Oxoglutarate + Gibberellin A9 + O2 <-> Carbon dioxide + Gibberellin A4 + Succinate  (cytoplasm)
   Genes: WP_002890197.1
2. (Gibberellin-20),2-oxoglutarate:oxygen oxidoreductase (3beta-hydroxylating)
   2-Oxoglutarate + Gibberellin 20 + O2 -> Carbon dioxide + Gibberellin 1 + Succinate  (cytoplasm)
   Genes: WP_002890197.1
Subsystem: Diterpenoid biosynthesis

1. B-galactosidase (Lactulose)
   Water + Lactulose -> D-Fructose + D-Galactose  (cytoplasm)
   Genes: 1263871.3.1878_12.peg or 1263871.3.697_16.peg
Subsystem: Heparan sulfate degradation

1. glutamyl-tRNA reductase, EC 1.2.1.70
   L-Glutamyl-tRNA(Glu) + proton + Nicotinamide adenine dinucleotide phosphate - reduced -> L-Glutamate 1-semialdehyde + Nicotinamide adenine dinucleotide phosphate + tRNA (Glu)  (cytoplasm)
   Genes: WP_002910404.1 or G000_RS14970
2. Glutamyl-tRNA synthetase, EC 6.1.1.17
   ATP + L-glutamate + tRNA (Glu) -> AMP + L-Glutamyl-tRNA(Glu) + Diphosphate  (cytoplasm)
   Genes: G000_RS12400
Subsystem: tRNA Charging

1. Hg:NADP+ oxidoreductase
   Mercury + Nicotinamide adenine dinucleotide phosphate <-> proton + Hg2+ + Nicotinamide adenine dinucleotide phosphate - reduced  (cytoplasm)
   Genes: G000_RS09795
Subsystem: Inorganic ion metabolism

1. 2-Hydroxy-6-oxo-7-methylocta-2,4-dienoate acylhydrolase
   2-Hydroxy-6-oxo-7-methylocta-2,4-dienoate + Water <-> proton + Isobutyrate, 2-Methylpropanoate + 2-Oxopent-4-enoate  (cytoplasm)
   Genes: G000_RS09920
2. 2-hydroxymuconic semi-aldehyde (m-xylene)
   Acetate + proton + 2-Oxopent-4-enoate <-> 2-Hydroxy-6-oxo-hept-2,4-dienoate + Water  (cytoplasm)
   Genes: G000_RS09920
Subsystem: Xylene degradation

1. Beta-Galactosidase, EC 3.2.1.23
   gibberellin A1(1-) + Water -> GA2 + D-Galactose  (cytoplasm)
   Genes: G000_RS30795 or G000_RS23955 or WP_002892001.1
Subsystem: Glycosphingolipid metabolism

1. Glutathione Peroxidase, EC 1.11.1.9
   5(S)-HPETE(1-) + 2 Reduced glutathione -> 5(S)-HETE + Oxidized glutathione + Water  (cytoplasm)
   Genes: WP_002901230.1 or WP_004180371.1 or G000_RS15305
Subsystem: Arachidonic acid metabolism

1. 24-Hydroxycholesterol 7Alpha-Hydroxylase, EC 1.14.13.99
   proton + Nicotinamide adenine dinucleotide phosphate - reduced + O2 + (24S)-24-hydroxycholesterol -> Water + Nicotinamide adenine dinucleotide phosphate + (24S)-7alpha,24-dihydroxycholesterol  (cytoplasm)
   Genes: WP_004145488.1
2. Alcohol Dehydrogenase Bile Acid Biosynthesis
   Nicotinamide adenine dinucleotide + 5beta-cholestane-3alpha,7alpha,26-triol <-> proton + Nicotinamide adenine dinucleotide - reduced + 3alpha,7alpha-dihydroxy-5beta-cholestan-26-al  (cytoplasm)
   Genes: WP_004177639.1 or G000_RS02260 or WP_002901714.1 or WP_002901258.1 or G000_RS15145 or WP_004173216.1 or WP_004151427.1 or G000_RS16050 or G000_RS06215 or G000_RS05435 or WP_002904422.1 or WP_004217197.1 or G000_RS18030 or G000_RS16860
Subsystem: Bile acid synthesis

1. [Protein]-L-serine epimerase
   Protein serine <-> [Protein]-D-serine  (cytoplasm)
   Genes: WP_002883026.1 or G000_RS04330
2. ATP:protein-L-histidine N(pi)-phosphotransferase
   ATP + Protein histidine -> ADP + proton + Protein N-pros-phosphohistidine  (cytoplasm)
   Genes: WP_002913195.1 or G000_RS14705 or G000_RS12720
Subsystem: Histone phosphorylation

1. cis-2-Methyl-5-isopropylhexa-2,5-dienal dehydrogenase
   cis-2-Methyl-5-isopropylhexa-2,5-dienal + Water + Nicotinamide adenine dinucleotide <-> cis-2-Methyl-5-isopropylhexa-2,5-dienoic acid + 2 proton + Nicotinamide adenine dinucleotide - reduced  (cytoplasm)
   Genes: G000_RS06565 or G000_RS17290 or WP_002920570.1 or WP_004199947.1 or WP_002913227.1
2. trans-2-Methyl-5-isopropylhexa-2,5-dienal dehydrogenase
   Water + Nicotinamide adenine dinucleotide + trans-2-Methyl-5-isopropylhexa-2,5-dienal <-> 2 proton + Nicotinamide adenine dinucleotide - reduced + trans-2-Methyl-5-isopropylhexa-2,5-dienoic acid  (cytoplasm)
   Genes: G000_RS17290 or WP_004199947.1 or WP_002920570.1 or WP_002913227.1 or G000_RS06565
Subsystem: Limonene and pinene degradation

1. N-Methyl-2-oxoglutaramate methylamidohydrolase
   Water + N-Methyl-2-oxoglutaramate <-> 2-Oxoglutarate + methylammonium  (cytoplasm)
   Genes: WP_004199945.1
2. Octopamine hydro-lyase (deaminating)
   p-Hydroxyphenylethanolamine <-> (4-hydroxyphenyl)acetaldehyde + Ammonium  (cytoplasm)
   Genes: G000_RS12890 or WP_004175029.1
Subsystem: Primary amine metabolism

1. Ornithine racemase
   Ornithine <-> D-ornithinium(1+)  (cytoplasm)
   Genes: G000_RS12540 or G000_RS03925
Subsystem: D-Arginine and D-ornithine metabolism

1. Oxalate:CoA ligase (AMP-forming), EC 6.2.1.8
   ATP + Coenzyme A + proton + oxalate(2-) <-> AMP + oxalyl-CoA + Diphosphate  (cytoplasm)
   Genes: G000_RS09890
Subsystem: Oxalate metabolism

1. phosphonoacetaldehyde hydrolase, EC 3.11.1.1
   Water + Phosphonoacetaldehyde -> Acetaldehyde + hydrogenphosphate  (cytoplasm)
   Genes: WP_002923203.1 or G000_RS05230
Subsystem: Aminophosphonate metabolism

1. (R)-Pantetheine Amidohydrolase, EC 3.5.1.92
   Water + pantetheine -> cysteaminium + (R)-Pantothenate  (cytoplasm)
   Genes: G000_RS24930 or G000_RS19350 or WP_002903056.1 or WP_002901538.1
2. ATP:Pantothenate 4-Phosphotransferase, EC 2.7.1.33
   N-[(R)-pantothenoyl]-L-cysteinate + ATP <-> N-((R)-4-Phosphopantothenoyl)-L-cysteine + ADP + proton  (cytoplasm)
   Genes: G000_RS03885
Subsystem: CoA catabolism

1. RE1944, EC 2.3.1.65
   ATP + Lipoate <-> lipoyl-AMP(1-) + Diphosphate  (cytoplasm)
   Genes: G000_RS26810 or G000_RS13865 or G000_RS26815
Subsystem: Lipoate metabolism

1. RE3270C
   Water + 1-phosphatidyl-1D-myo-inositol 3-phosphate(3-) <-> 1-phosphatidyl-1D-myo-inositol(1-) + hydrogenphosphate  (cytoplasm)
   Genes: WP_004140335.1
Subsystem: Phosphatidylinositol phosphate metabolism

1. Sedoheptulose 1,7-bisphosphate 1-phosphohydrolase
   Water + Sedoheptulose 1,7-bisphosphate -> hydrogenphosphate + Sedoheptulose 7-phosphate  (cytoplasm)
   Genes: G000_RS13765
Subsystem: Carbon fixation in photosynthetic organisms

1. S-Adenosyl-L-methionine:unsaturated-phospholipid methyltransferase
   S-Adenosyl-L-methionine + Phospholipid olefinic fatty acid <-> S-Adenosyl-L-homocysteine + proton + Phospholipid methylene fatty acid  (cytoplasm)
   Genes: G000_RS03980
Subsystem: Isoquinoline alkaloid biosynthesis